MetaCyc:stachyose degradation in an organism or community that the file does not name
Subsystem of Model Exported from COBRA Toolbox (emilpaulitz/PCM), a genome-scale metabolic model of an organism or community that the file does not name. It holds 10 reactions and 2 genes.

1. UTP:alpha-D-galactose-1-phosphate uridylyltransferase (R00502), EC 2.7.7.10, 2.7.7.64
   Uridine triphosphate + alpha-D-Galactose 1-phosphate + 0.448082 prot_standard → Diphosphate, Pyrophosphate + UDP-alpha-D-galactose + H+, proton  (chloroplast)
   Note: Evidence and GPR from Uniprot or BRENDA

2. UTP:alpha-D-galactose-1-phosphate uridylyltransferase (reversible) (R00502_REV), EC 2.7.7.10, 2.7.7.64
   Diphosphate, Pyrophosphate + UDP-alpha-D-galactose + H+, proton + 0.448082 prot_standard → Uridine triphosphate + alpha-D-Galactose 1-phosphate  (chloroplast)
   Note: Evidence and GPR from Uniprot or BRENDA

3. UDPG pyrophosphorylase (UGPase_h), EC 2.7.7.9
   Uridine triphosphate + H+, proton + Glucose 1-phosphate + 0.0365105 prot_G00844 → Diphosphate, Pyrophosphate + UDP-Glucose  (chloroplast)
   Genes: ATAre_2_3G51170

4. UDPG pyrophosphorylase (reversible) (UGPase_h_REV), EC 2.7.7.9
   Diphosphate, Pyrophosphate + UDP-Glucose + 0.0365105 prot_G00844 → Uridine triphosphate + H+, proton + Glucose 1-phosphate  (chloroplast)
   Genes: ATAre_2_3G51170

5. UDP-glucose:alpha-D-galactose-1-phosphate uridylyltransferase (reversible) (R00955_REV), EC 2.7.7.12
   UDP-alpha-D-galactose + 2 H+, proton + Glucose 1-phosphate + 0.448082 prot_standard → UDP-Glucose + alpha-D-Galactose 1-phosphate  (chloroplast)
   Note: Evidence and GPR from Uniprot or BRENDA

6. UDP-glucose:alpha-D-galactose-1-phosphate uridylyltransferase (R00955), EC 2.7.7.12
   UDP-Glucose + alpha-D-Galactose 1-phosphate + 0.448082 prot_standard → UDP-alpha-D-galactose + 2 H+, proton + Glucose 1-phosphate  (chloroplast)
   Note: Evidence and GPR from Uniprot or BRENDA

7. UDPG epimerase (reversible) (UGE_h_REV), EC 5.1.3.2
   UDP-alpha-D-galactose + 0.188198 prot_G00433 → UDP-Glucose  (chloroplast)
   Genes: ATAre_2_2G37860

8. UDPG epimerase (UGE_h), EC 5.1.3.2
   UDP-Glucose + 0.188198 prot_G00433 → UDP-alpha-D-galactose  (chloroplast)
   Genes: ATAre_2_2G37860

9. ATP:alpha-D-galactose 1-phosphotransferase (R01092), EC 2.7.1.6
   Adenosine 5-triphosphate + H+, proton + alpha-D-Galactose + 0.448082 prot_standard → Adenosine 5-diphosphate + alpha-D-Galactose 1-phosphate  (chloroplast)
   Note: Evidence and GPR from Uniprot or BRENDA

10. ATP:alpha-D-galactose 1-phosphotransferase (reversible) (R01092_REV), EC 2.7.1.6
   Adenosine 5-diphosphate + alpha-D-Galactose 1-phosphate + 0.448082 prot_standard → Adenosine 5-triphosphate + H+, proton + alpha-D-Galactose  (chloroplast)
   Note: Evidence and GPR from Uniprot or BRENDA